Organism: Alcaligenes faecalis
Category: Metabolite Pathway / Metabolic
Propagated by homology from SMP0653543

Summary:
The metabolism of 1-Acyl-sn-glycero-3-phosphoethanolamine compounds represents a tightly coordinated sequence of biosynthetic and degradative processes that connect lipid metabolism with central carbon pathways such as glycolysis. The pathway typically begins with the formation of glycerol 3-phosphate, generated through the NADPH-dependent reduction of dihydroxyacetone phosphate (DHAP) by glycerol-3-phosphate dehydrogenase, linking the lipid pathway to glycolytic intermediates. This glycerol 3-phosphate then serves as a foundational scaffold for phospholipid biosynthesis. In the first acylation step, glycerol-3-phosphate acyltransferase transfers an acyl group from a corresponding acyl-CoA (such as lauroyl-, myristoyl-, or palmitoyl-CoA) to the sn-1 position, producing a lysophosphatidic acid (LysoPA) species. A second acyl chain, typically unsaturated, is added at the sn-2 position by 1-acylglycerol-3-phosphate O-acyltransferase, forming a fully acylated phosphatidic acid (PA). This PA is then activated by CDP-diglyceride synthetase using cytidine triphosphate (CTP) to yield CDP-diacylglycerol (CDP-DG), a key intermediate in the biosynthesis of phospholipids. Through the action of phosphatidylserine synthase, L-serine is incorporated to form phosphatidylserine (PS), which is subsequently decarboxylated by phosphatidylserine decarboxylase to produce phosphatidylethanolamine (PE). This PE can then undergo N-acylation of its ethanolamine headgroup, catalyzed by phospholipase A1, which transfers an additional acyl group (often saturated) from an acyl-CoA to form 1-Acyl-sn-glycero-3-phosphoethanolamine (N-acyl-PE). At this point, the N-acyl-PE molecule may function as a membrane-associated signaling or structural lipid. However, it can also be routed back into central metabolism. Glycerophosphoryl diester phosphodiesterase hydrolyzes the compound to yield 1-acyl-sn-glycerol 3-phosphate, ethanolamine, and a proton. The liberated ethanolamine is further catabolized by ethanolamine ammonia-lyase, which converts it into acetaldehyde and ammonia. Acetaldehyde is then oxidized by acetaldehyde dehydrogenase in the presence of NAD⁺ and Coenzyme A to form acetyl-CoA, a core metabolic intermediate that feeds directly into the TCA cycle or glycolysis via the acetyl-CoA.

Pathway: 2-Acyl-sn-glycero-3-phosphoglycerol (N-C18:1) metabolism (SMP0695017)